One subsystem of AGORA 1.03 Enterobacter asburiae LF7a, a genome-scale metabolic model of Enterobacter asburiae LF7a: 3 reactions and 6 genes.

1. Cytochrome Cbb3 oxidase (Ubiquinol)
   4 H+ [cytosol] + 0.5 O2 [cytosol] + Ubiquinol-8 [cytosol] => H2O [cytosol] + 4 H+ [extracellular space] + Ubiquinone-8 [cytosol]
   Genes: 640513.3.peg.1092 and 640513.3.peg.1093 and 640513.3.peg.1094 and 640513.3.peg.1095

2. Cytochrome oxidase, proton pump (Menaquinol)
   4 H+ [cytosol] + Menaquinol 8 [cytosol] + 0.5 O2 [cytosol] => H2O [cytosol] + 4 H+ [extracellular space] + Menaquinone 8 [cytosol]
   Genes: 640513.3.peg.1092 and 640513.3.peg.1093 and 640513.3.peg.1094 and 640513.3.peg.1095

3. Inorganic Diphosphatase, EC 3.6.1.1
   H2O + Diphosphate => H+ + 2 phosphate  (cytosol)
   Genes: g.27062.CDS.2923 or g.27062.CDS.296

Genes: 640513.3.peg.1092, 640513.3.peg.1093, 640513.3.peg.1094, 640513.3.peg.1095, g.27062.CDS.2923, g.27062.CDS.296

Subsystem: Oxidative phosphorylation